Inositol catabolism in Staphylococcus aureus subsp. aureus USA300
Subsystem of Staphylococcus_aureus_subsp._aureus_USA300_SEED_model (yw595/SEED), a genome-scale metabolic model of Staphylococcus aureus subsp. aureus USA300. It holds 3 reactions and 1 gene.

1. 1D-myo-Inositol 3-phosphate phosphahydrolase, EC 3.1.3.25
   H2O + Inositol 3-phosphate => Phosphate + H+ + L-Inositol  (cytosol)
   Genes: peg.2060

2. myo-Inositol 1-phosphate phosphahydrolase, EC 3.1.3.25
   H2O + Inositol 1-phosphate => Phosphate + H+ + L-Inositol  (cytosol)
   Genes: peg.2060

3. myo-Inositol 4-phosphate phosphahydrolase, EC 3.1.3.25
   H2O + Inositol 4-phosphate => Phosphate + H+ + L-Inositol  (cytosol)
   Genes: peg.2060